# Cardiolipin Biosynthesis CL(10:0/14:0/16:0/i-17:0) (SMP0177491)

Organism: Homo sapiens
Category: Metabolic

## Reactions among these elements
1. Dihydroxyacetone phosphate + NADH => Glycerol 3-phosphate + NAD; catalyst: Glycerol-3-phosphate dehydrogenase [NAD(+)], cytoplasmic (GPD1)
2. Decanoyl-CoA + Glycerol 3-phosphate => Coenzyme A + LysoPA(10:0/0:0); catalyst: Glycerol-3-phosphate acyltransferase (GPAM), glycerol-3-phosphate acyltransferase
3. LysoPA(10:0/0:0) + Tetradecanoyl-CoA  => Coenzyme A + PA(10:0/14:0); catalyst: 1-Acyl-sn-glycerol-3-phosphate acyltransferase epsilon

## Proteins
Glycerol-3-phosphate dehydrogenase [NAD(+)], cytoplasmic (GPD1, P21695); 1-Acyl-sn-glycerol-3-phosphate acyltransferase epsilon (AGPAT5, Q9NUQ2); Phosphatidate cytidylyltransferase 2 (CDS2, O95674); CDP-diacylglycerol--glycerol-3-phosphate 3-phosphatidyltransferase, mitochondrial (PGS1, Q32NB8); Phosphatidylglycerophosphatase and protein-tyrosine phosphatase 1 (PTPMT1, Q8WUK0); Cardiolipin synthase (CRLS1, Q9UJA2)

## Metabolites
CDP-DG(10:0/14:0); Cytidine monophosphate; Cytidine triphosphate; Decanoyl-CoA; Dihydroxyacetone phosphate; Glycerol 3-phosphate; LysoPA(10:0/0:0); NAD; NADH; PA(10:0/14:0); PG(16:0/16:0); PGP(10:0/14:0); Tetradecanoyl-CoA 

## Description
Cardiolipin (CL) is an important component of the inner mitochondrial membrane where it constitutes about 20% of the total lipid composition. It is essential for the optimal function of numerous enzymes that are involved in mitochondrial energy metabolism (Wikipedia). Cardiolipin biosynthesis occurs mainly in the mitochondria, but there also exists an alternative synthesis route for CDP-diacylglycerol that takes place in the endoplasmic reticulum. This second route may supplement this pathway. All membrane-localized enzymes are coloured dark green in the image. First, dihydroxyacetone phosphate (or glycerone phosphate) from glycolysis is used by the cytosolic enzyme glycerol-3-phosphate dehydrogenase [NAD(+)] to synthesize sn-glycerol 3-phosphate. Second, the mitochondrial outer membrane enzyme glycerol-3-phosphate acyltransferase esterifies an acyl-group to the sn-1 position of sn-glycerol 3-phosphate to form 1-acyl-sn-glycerol 3-phosphate (lysophosphatidic acid or LPA). Third, the enzyme 1-acyl-sn-glycerol-3-phosphate acyltransferase converts LPA into phosphatidic acid (PA or 1,2-diacyl-sn-glycerol 3-phosphate) by esterifying an acyl-group to the sn-2 position of the glycerol backbone. PA is then transferred to the inner mitochondrial membrane to continue cardiolipin synthesis. Fourth, magnesium-dependent phosphatidate cytidylyltransferase catalyzes the conversion of PA into CDP-diacylglycerol. Fifth, CDP-diacylglycerol--glycerol-3-phosphate 3-phosphatidyltransferase synthesizes phosphatidylglycerophosphate (PGP). Sixth, phosphatidylglycerophosphatase and protein-tyrosine phosphatase dephosphorylates PGP to form phosphatidylglycerol (PG). Last, cardiolipin synthase catalyzes the synthesis of cardiolipin by transferring a phosphatidyl group from a second CDP-diacylglycerol to PG. It requires a divalent metal cation cofactor.

## References
PMID 16678169, PMID 21173190, PMID 22409430, PMID 16460752, PMID 24549054, PMID 7772607, PMID 14702039, PMID 17974005